# Nucleotide metabolism - Bradyrhizobium amphicarpaeae
KEGG pathway brq01232
Organism: Bradyrhizobium amphicarpaeae (Prokaryotes > Bacteria > Alphaproteobacteria > Bradyrhizobium)
Derived from the reference map by orthology, which does not show that the pathway is active here.
Class: Pathway map

## Guanine ribonucleotide biosynthesis, IMP => GDP,GTP (module M00050, complete in this genome)
1. IMP => Xanthosine 5'-phosphate. IMP + NAD+ + H2O <=> Xanthosine 5'-phosphate + NADH + H+ (R01130, EC 1.1.1.205). Catalysed by IMP dehydrogenase: guaB (CIT40_12535).
2. Xanthosine 5'-phosphate => GMP. ATP + Xanthosine 5'-phosphate + Ammonia <=> AMP + Diphosphate + GMP (R01230, EC 6.3.5.2). Catalysed by GMP synthase (glutamine-hydrolysing): guaA (CIT40_12600), CIT40_32700. Alternatively: ATP + Xanthosine 5'-phosphate + L-Glutamine + H2O <=> AMP + Diphosphate + GMP + L-Glutamate (R01231, EC 6.3.5.2). Catalysed by GMP synthase (glutamine-hydrolysing): guaA, CIT40_32700.
3. GMP <=> GDP. ATP + GMP <=> ADP + GDP (R00332, EC 2.7.4.8). Catalysed by guanylate kinase: gmk (CIT40_13175).
4. GDP <=> GTP. ATP + GDP <=> ADP + GTP (R00330, EC 2.7.4.6). Catalysed by nucleoside-diphosphate kinase: ndk (CIT40_13300).

## Pyrimidine ribonucleotide biosynthesis, UMP => UDP/UTP,CDP/CTP (module M00052, complete in this genome)
1. UMP <=> UDP. ATP + UMP <=> ADP + UDP (R00158, EC 2.7.4.22). Catalysed by uridylate kinase: pyrH (CIT40_16700).
2. UDP <=> UTP. ATP + UDP <=> ADP + UTP (R00156, EC 2.7.4.6). Catalysed by nucleoside-diphosphate kinase: ndk.
3. UTP => CTP. ATP + UTP + Ammonia <=> ADP + Orthophosphate + CTP (R00571, EC 6.3.4.2). Catalysed by CTP synthase: CIT40_16480. Alternatively: ATP + UTP + L-Glutamine + H2O <=> ADP + Orthophosphate + CTP + L-Glutamate (R00573, EC 6.3.4.2). Catalysed by CTP synthase: CIT40_16480.
4. CTP <=> CDP. ATP + CDP <=> ADP + CTP (R00570, EC 2.7.4.6). Catalysed by nucleoside-diphosphate kinase: ndk.

## Adenine ribonucleotide degradation, AMP => Urate (module M00958, complete in this genome)
1. AMP => IMP. Reaction R00181. No gene is listed for this step.
2. IMP => Inosine. IMP + H2O <=> Inosine + Orthophosphate (R01126, EC 3.1.3.5). Catalysed by 5'-nucleotidase: CIT40_07845; 5'/3'-nucleotidase: surE (CIT40_16210).
3. From the substrate of step 1: AMP => Adenosine. AMP + H2O <=> Adenosine + Orthophosphate (R00183, EC 3.1.3.5). Catalysed by 5'-nucleotidase: CIT40_07845; 5'/3'-nucleotidase: surE.
4. Adenosine => Inosine. Adenosine + H2O <=> Inosine + Ammonia (R01560, EC 3.5.4.4). Catalysed by purine-nucleoside/S-methyl-5'-thioadenosine phosphorylase / adenosine deaminase: pgeF (CIT40_04235).
5. Inosine <=> Hypoxanthine. Inosine + Orthophosphate <=> Hypoxanthine + alpha-D-Ribose 1-phosphate (R01863, EC 2.4.2.1). Catalysed by purine-nucleoside/S-methyl-5'-thioadenosine phosphorylase / adenosine deaminase: pgeF.
6. Hypoxanthine => Xanthine. Hypoxanthine + NAD+ + H2O <=> Xanthine + NADH + H+ (R01768, EC 1.17.1.4). Catalysed by xanthine dehydrogenase YagR molybdenum-binding subunit: CIT40_05440, CIT40_10460; xanthine dehydrogenase YagS FAD-binding subunit: CIT40_05435, CIT40_10465; xanthine dehydrogenase small subunit: CIT40_23585; xanthine dehydrogenase YagT iron-sulfur-binding subunit: CIT40_05430, CIT40_10470.
7. Xanthine => Urate. Xanthine + NAD+ + H2O <=> Urate + NADH + H+ (R02103, EC 1.17.1.4). Catalysed by xanthine dehydrogenase YagR molybdenum-binding subunit: CIT40_05440, CIT40_10460; xanthine dehydrogenase YagS FAD-binding subunit: CIT40_05435, CIT40_10465; xanthine dehydrogenase small subunit: CIT40_23585; xanthine dehydrogenase YagT iron-sulfur-binding subunit: CIT40_05430, CIT40_10470.

## Adenine ribonucleotide biosynthesis, IMP => ADP,ATP (module M00049, complete in this genome)
1. IMP => N6-(1,2-Dicarboxyethyl)-AMP. GTP + IMP + L-Aspartate <=> GDP + Orthophosphate + N6-(1,2-Dicarboxyethyl)-AMP (R01135, EC 6.3.4.4). Catalysed by adenylosuccinate synthase: CIT40_26535.
2. N6-(1,2-Dicarboxyethyl)-AMP => AMP. N6-(1,2-Dicarboxyethyl)-AMP <=> Fumarate + AMP (R01083, EC 4.3.2.2). Catalysed by adenylosuccinate lyase: purB (CIT40_20485).
3. AMP <=> ADP. ATP + AMP <=> 2 ADP (R00127, EC 2.7.4.3). Catalysed by adenylate kinase: CIT40_16855, CIT40_18885.
4. ADP <=> ATP. ATP + NDP <=> ADP + Nucleoside triphosphate (R00331, EC 2.7.4.6). Catalysed by nucleoside-diphosphate kinase: ndk.

## Guanine ribonucleotide degradation, GMP => Urate (module M00959, complete in this genome)
1. GMP => Guanosine. GMP + H2O <=> Guanosine + Orthophosphate (R01227, EC 3.1.3.5). Catalysed by 5'-nucleotidase: CIT40_07845; 5'/3'-nucleotidase: surE.
2. Guanosine <=> Guanine. Guanosine + Orthophosphate <=> Guanine + alpha-D-Ribose 1-phosphate (R02147, EC 2.4.2.1). Catalysed by purine-nucleoside/S-methyl-5'-thioadenosine phosphorylase / adenosine deaminase: pgeF.
3. Guanine => Xanthine. Guanine + H2O <=> Xanthine + Ammonia (R01676, EC 3.5.4.3). Catalysed by guanine deaminase: guaD (CIT40_12175).
4. Xanthine => Urate. Reaction R02103 (CIT40_05440, CIT40_10460, CIT40_05435, CIT40_10465, CIT40_23585, CIT40_05430, CIT40_10470), as in step 7 of module M00958.

## Deoxyribonucleotide biosynthesis, ADP/GDP/CDP/UDP => dATP/dGTP/dCTP/dUTP (module M00053, partly present)
1. ADP => dADP. dADP + Thioredoxin disulfide + H2O <=> Thioredoxin + ADP (R02017, EC 1.17.4.1). Catalysed by ribonucleoside-diphosphate reductase alpha chain: CIT40_13965.
2. dADP <=> dATP. ATP + dADP <=> ADP + dATP (R01137, EC 2.7.4.6). Catalysed by nucleoside-diphosphate kinase: ndk.
3. New starting compound: GDP => dGDP. dGDP + Thioredoxin disulfide + H2O <=> GDP + Thioredoxin (R02019, EC 1.17.4.1). Catalysed by ribonucleoside-diphosphate reductase alpha chain: CIT40_13965.
4. dGDP <=> dGTP. ATP + dGDP <=> ADP + dGTP (R01857, EC 2.7.4.6). Catalysed by nucleoside-diphosphate kinase: ndk.
5. New starting compound: CDP => dCDP. dCDP + Thioredoxin disulfide + H2O <=> Thioredoxin + CDP (R02024, EC 1.17.4.1). Catalysed by ribonucleoside-diphosphate reductase alpha chain: CIT40_13965.
6. dCDP <=> dCTP. ATP + dCDP <=> ADP + dCTP (R02326, EC 2.7.4.6). Catalysed by nucleoside-diphosphate kinase: ndk.
7. New starting compound: UDP <=> dUDP. dUDP + Thioredoxin disulfide + H2O <=> Thioredoxin + UDP (R02018, EC 1.17.4.1). Catalysed by ribonucleoside-diphosphate reductase alpha chain: CIT40_13965.
8. dUDP <=> dUTP. ATP + dUDP <=> ADP + dUTP (R02331, EC 2.7.4.6). Catalysed by nucleoside-diphosphate kinase: ndk.

## Pyrimidine deoxyribonucleotide biosynthesis, UDP => dTTP (module M00938, partly present)
1. UDP <=> dUDP. Reaction R02018 (CIT40_13965), as in step 7 of module M00053.
2. dUDP <=> dUTP. Reaction R02331 (ndk), as in step 8 of module M00053.
3. dUTP => dUMP. dUTP + H2O <=> dUMP + Diphosphate (R02100, EC 3.6.1.23). Catalysed by dUTP diphosphatase: dut (CIT40_31635).
4. dUMP => dTMP. dUMP + 5,10-Methylenetetrahydrofolate <=> Dihydrofolate + dTMP (R02101, EC 2.1.1.45). Catalysed by thymidylate synthase: CIT40_24405.
5. dTMP => dTDP. ATP + dTMP <=> ADP + dTDP (R02094, EC 2.7.4.9). Catalysed by dTMP kinase: tmk (CIT40_15330).
6. dTDP <=> dTTP. ATP + dTDP <=> ADP + dTTP (R02093, EC 2.7.4.6). Catalysed by nucleoside-diphosphate kinase: ndk.

## Further reactions
- AMP => Adenine. AMP + H2O <=> Adenine + D-Ribose 5-phosphate (R00182, EC 3.2.2.4). Catalysed by AMP nucleosidase: CIT40_28490.
- Adenine <=> AMP. AMP + Diphosphate <=> Adenine + 5-Phospho-alpha-D-ribose 1-diphosphate (R00190, EC 2.4.2.7). Catalysed by adenine phosphoribosyltransferase: CIT40_06915.
- Adenine => Hypoxanthine. Adenine + H2O <=> Hypoxanthine + Ammonia (R01244, EC 3.5.4.2). Catalysed by adenine deaminase: CIT40_10400.
- dGTP => Deoxyguanosine. dGTP + H2O <=> Deoxyguanosine + Triphosphate (R01856, EC 3.1.5.1). Catalysed by dGTPase: CIT40_16265.
- dGMP => Deoxyguanosine. dGMP + H2O <=> Deoxyguanosine + Orthophosphate (R01968, EC 3.1.3.5, 3.1.3.89). Catalysed by 5'-nucleotidase: CIT40_07845; 5'/3'-nucleotidase: surE; 5'-nucleotidase: CIT40_07265.
- Guanine => GMP. GMP + Diphosphate <=> Guanine + 5-Phospho-alpha-D-ribose 1-diphosphate (R01229, EC 2.4.2.22). Catalysed by xanthine phosphoribosyltransferase: gpt (CIT40_20070).
- dGMP <=> dGDP. ATP + dGMP <=> ADP + dGDP (R02090, EC 2.7.4.8). Catalysed by guanylate kinase: gmk.
- Cytosine => Uracil. Cytosine + H2O <=> Uracil + Ammonia (R00974, EC 3.5.4.1). Catalysed by cytosine/creatinine deaminase: CIT40_12035; cytosine/creatinine deaminase: CIT40_16385.
- Uracil => UMP. UMP + Diphosphate <=> Uracil + 5-Phospho-alpha-D-ribose 1-diphosphate (R00966, EC 2.4.2.9). Catalysed by uracil phosphoribosyltransferase: upp (CIT40_05155), upp (CIT40_25780).
- UMP => Uridine. UMP + H2O <=> Uridine + Orthophosphate (R00963, EC 3.1.3.5). Catalysed by 5'-nucleotidase: CIT40_07845; 5'/3'-nucleotidase: surE.
- CMP => Cytidine. CMP + H2O <=> Cytidine + Orthophosphate (R00511, EC 3.1.3.5). Catalysed by 5'-nucleotidase: CIT40_07845; 5'/3'-nucleotidase: surE.
- CMP <=> CDP. ATP + CMP <=> ADP + CDP (R00512, EC 2.7.4.25). Catalysed by CMP/dCMP kinase: cmk (CIT40_31730).
- dUMP => dUDP. ATP + dUMP <=> ADP + dUDP (R02098, EC 2.7.4.9). Catalysed by dTMP kinase: tmk.
- dUMP => Deoxyuridine. dUMP + H2O <=> Deoxyuridine + Orthophosphate (R02102, EC 3.1.3.5, 3.1.3.89). Catalysed by 5'-nucleotidase: CIT40_07845; 5'/3'-nucleotidase: surE; 5'-nucleotidase: CIT40_07265.
- dCMP => Deoxycytidine. dCMP + H2O <=> Deoxycytidine + Orthophosphate (R01664, EC 3.1.3.5, 3.1.3.89). Catalysed by 5'-nucleotidase: CIT40_07845; 5'/3'-nucleotidase: surE; 5'-nucleotidase: CIT40_07265.
- dCMP <=> dCDP. ATP + dCMP <=> ADP + dCDP (R01665, EC 2.7.4.25). Catalysed by CMP/dCMP kinase: cmk.
- dCTP => dUTP. dCTP + H2O <=> dUTP + Ammonia (R02325, EC 3.5.4.13). Catalysed by dCTP deaminase: CIT40_29875.
- dTMP => Thymidine. dTMP + H2O <=> Thymidine + Orthophosphate (R01569, EC 3.1.3.5, 3.1.3.89). Catalysed by 5'-nucleotidase: CIT40_07845; 5'/3'-nucleotidase: surE; 5'-nucleotidase: CIT40_07265.
- Thymidine <=> Thymine. Thymidine + Orthophosphate <=> Thymine + 2-Deoxy-D-ribose 1-phosphate (R01570, EC 2.4.2.4). Catalysed by thymidine phosphorylase: CIT40_10120.
- dTTP => dTMP. dTTP + H2O <=> dTMP + Diphosphate (R11323, EC 3.6.1.9, 3.6.1.-). Catalysed by nucleoside triphosphate diphosphatase: mazG (CIT40_15140); nucleoside triphosphate pyrophosphatase: CIT40_28980, CIT40_32250.
- Adenosine <=> Adenine. Adenosine + Orthophosphate <=> Adenine + alpha-D-Ribose 1-phosphate (R01561, EC 2.4.2.1). Catalysed by purine-nucleoside/S-methyl-5'-thioadenosine phosphorylase / adenosine deaminase: pgeF.
- Xanthine => Xanthosine 5'-phosphate. Xanthosine 5'-phosphate + Diphosphate <=> Xanthine + 5-Phospho-alpha-D-ribose 1-diphosphate (R02142, EC 2.4.2.22). Catalysed by xanthine phosphoribosyltransferase: gpt.
- Xanthosine 5'-phosphate => Xanthosine. Xanthosine 5'-phosphate + H2O <=> Xanthosine + Orthophosphate (R02719, EC 3.1.3.5). Catalysed by 5'-nucleotidase: CIT40_07845; 5'/3'-nucleotidase: surE.
- ATP => AMP. ATP + H2O <=> AMP + Diphosphate (R00087, EC 3.6.1.9). Catalysed by nucleoside triphosphate diphosphatase: mazG.
- GTP => GMP. GTP + H2O <=> GMP + Diphosphate (R00426, EC 3.6.1.9). Catalysed by nucleoside triphosphate diphosphatase: mazG.
- UTP => UMP. UTP + H2O <=> UMP + Diphosphate (R00662, EC 3.6.1.9, 3.6.1.-). Catalysed by nucleoside triphosphate diphosphatase: mazG; nucleoside triphosphate pyrophosphatase: CIT40_28980, CIT40_32250.
- CTP => CMP. CTP + H2O <=> CMP + Diphosphate (R00515, EC 3.6.1.9, 3.6.1.-). Catalysed by nucleoside triphosphate diphosphatase: mazG; nucleoside triphosphate pyrophosphatase: CIT40_28980, CIT40_32250.
- XTP => Xanthosine 5'-phosphate. XTP + H2O <=> Xanthosine 5'-phosphate + Diphosphate (R02720, EC 3.6.1.66). Catalysed by XTP/dITP diphosphohydrolase: rdgB (CIT40_32080).
- dIDP <=> dITP. ATP + dIDP <=> ADP + dITP (R03530, EC 2.7.4.6). Catalysed by nucleoside-diphosphate kinase: ndk.
- dITP => 2'-Deoxyinosine 5'-phosphate. dITP + H2O <=> 2'-Deoxyinosine 5'-phosphate + Diphosphate (R03531, EC 3.6.1.66). Catalysed by XTP/dITP diphosphohydrolase: rdgB.
- 2'-Deoxyinosine 5'-phosphate => Deoxyinosine. 2'-Deoxyinosine 5'-phosphate + H2O <=> Deoxyinosine + Orthophosphate (R12958, EC 3.1.3.5, 3.1.3.89). Catalysed by 5'-nucleotidase: CIT40_07845; 5'/3'-nucleotidase: surE; 5'-nucleotidase: CIT40_07265.
- IDP <=> ITP. ATP + IDP <=> ADP + ITP (R00722, EC 2.7.4.6). Catalysed by nucleoside-diphosphate kinase: ndk.
- dAMP <=> dADP. ATP + dAMP <=> ADP + dADP (R01547, EC 2.7.4.3). Catalysed by adenylate kinase: CIT40_16855, CIT40_18885.
- dAMP => Deoxyadenosine. dAMP + H2O <=> Deoxyadenosine + Orthophosphate (R02088, EC 3.1.3.5, 3.1.3.89). Catalysed by 5'-nucleotidase: CIT40_07845; 5'/3'-nucleotidase: surE; 5'-nucleotidase: CIT40_07265.

## Modules complete in this genome
- Adenine ribonucleotide biosynthesis, IMP => ADP,ATP (M00049)
- Guanine ribonucleotide biosynthesis, IMP => GDP,GTP (M00050)
- Pyrimidine ribonucleotide biosynthesis, UMP => UDP/UTP,CDP/CTP (M00052)
- Guanine ribonucleotide degradation, GMP => Urate (M00959)
- Adenine ribonucleotide degradation, AMP => Urate (M00958)
